Heme synthesis in Salmonella enterica subsp enterica serovar Agona str 69 H 06
Subsystem of AGORA2 Salmonella enterica subsp enterica serovar Agona str 69 H 06, a genome-scale metabolic model of Salmonella enterica subsp enterica serovar Agona str 69 H 06, version 2.01. It holds 9 reactions and 11 genes.

reaction | equation | compartment | EC | gene rule | PMID
Ferrochelatase, Cytosol | Fe2+ + Protoporphyrin => 2 H+ + Protoheme | cytosol | - | SA69_RS16925 | -
Heme O synthase | Farnesyl diphosphate + H2O + Protoheme => Heme O + Diphosphate | cytosol | 2.5.1.- | SA69_RS26730 | -
glutamate-1-semialdehyde aminotransferase | L-Glutamate 1-semialdehyde <=> 5-Amino-4-oxopentanoate | cytosol | 5.4.3.8 | SA69_RS15800 | -
Porphobilinogen Synthase | 2 5-Amino-4-oxopentanoate => 2 H2O + H+ + Porphobilinogen | cytosol | 4.2.1.24 | SA69_RS26410 | -
Hydroxymethylbilane Synthase | H2O + 4 Porphobilinogen => Hydroxymethylbilane + 4 Ammonium | cytosol | 2.5.1.61, 4.3.1.8 | SA69_RS22205 | -
Uroporphyrinogen-Iii Synthase | Hydroxymethylbilane => H2O + Uroporphyrinogen III | cytosol | 4.2.1.75 | (SA69_RS22210 or WP_000025495.1) or (SA69_RS26400 or WP_000107078.1) | -
Uroporphyrinogen Decarboxylase (Uroporphyrinogen Iii) | 4 H+ + Uroporphyrinogen III => 4 CO2 + Coproporphyrinogen III | cytosol | 4.1.1.37 | SA69_RS28855 | -
Coproporphyrinogen Oxidase (O2 Required) | Coproporphyrinogen III + 2 H+ + O2 => 2 CO2 + 2 H2O + Protoporphyrinogen IX | cytosol | 1.3.3.3 | SA69_RS19930 | -
uroporphyrinogen decarboxylase (uroporphyrinogen I) | UroporphyrinogenI + 4 H+ => 4 CO2 + Coproporphyrinogen I | cytosol | 4.1.1.37 | SA69_RS28855 | -

Genes: SA69_RS19930, SA69_RS16925, SA69_RS15800, SA69_RS26730, SA69_RS22205, SA69_RS26410, SA69_RS22210, WP_000025495.1, SA69_RS26400, WP_000107078.1, SA69_RS28855